Lactobacillus ruminis S23 (Tjmoutinho/Lactobacillus): One carbon pool by folate
Organism: Ligilactobacillus ruminis S23
11 reactions and 12 genes.
The model file names no subsystems; reactions are grouped by the subsystem or pathway that their identifiers have in BiGG, VMH, KEGG or MetaCyc, so a group may be only a fragment of its pathway.

reaction | equation | compartment | EC | gene rule | PMID
rxn00910_c: 5-methyltetrahydrofolate:NADP+ oxidoreductase | NADP + 5-Methyltetrahydrofolate <=> NADPH + H+ + 5-10-Methylenetetrahydrofolate | cytosol | 1.5.1.20 | 1402207_._4_._peg_._1493 | -
rxn00907_c: 5,10-methylenetetrahydrofolate:NADP+ oxidoreductase | NADP + 5-10-Methylenetetrahydrofolate <=> NADPH + 5-10-Methenyltetrahydrofolate | cytosol | 1.5.1.5 | 1402207_._4_._peg_._380 and 1402207_._4_._peg_._380 | -
rxn01211_c: 5,10-Methenyltetrahydrofolate 5-hydrolase(decyclizing) | H2O + 5-10-Methenyltetrahydrofolate <=> H+ + 10-Formyltetrahydrofolate | cytosol | 3.5.4.9 | (1402207_._4_._peg_._1526 or 1402207_._4_._peg_._1602 or 1402207_._4_._peg_._1864 or 1402207_._4_._peg_._1865 or 1402207_._4_._peg_._2032) or (1402207_._4_._peg_._380 and 1402207_._4_._peg_._380) | -
rxn00690_c: Formate:tetrahydrofolate ligase (ADP-forming) | ATP + Formate + Tetrahydrofolate <=> ADP + Phosphate + 10-Formyltetrahydrofolate | cytosol | 6.3.4.3 | 1402207_._4_._peg_._1526 or 1402207_._4_._peg_._1602 or 1402207_._4_._peg_._1864 or 1402207_._4_._peg_._1865 or 1402207_._4_._peg_._2032 | -
rxn03005_c: rxn03005 | 2 H+ + Tetrahydrofolate + N-Formyl-GAR <=> H2O + 5-10-Methenyltetrahydrofolate + GAR | cytosol | 2.1.2.2 | 1402207_._4_._peg_._1235 | -
rxn01652_c: S-Aminomethyldihydrolipoylprotein:(6S)-tetrahydrofolate aminomethyltransferase (ammonia-forming) | H2O + 5-10-Methenyltetrahydrofolate <=> H+ + 5-Formyltetrahydrofolate | cytosol | 2.1.2.10 | 1402207_._4_._peg_._1235 | -
rxn02283_c: 5-Formyltetrahydrofolate:L-glutamate N-formiminotransferase | L-Glutamate + 5-Formyltetrahydrofolate <=> H+ + Tetrahydrofolate + N-Formyl-L-glutamate | cytosol | 2.1.2.5 | 1402207_._4_._peg_._62 | -
rxn00686_c: 5,6,7,8-Tetrahydrofolate:NADP+ oxidoreductase | NADP + Tetrahydrofolate <=> NADPH + H+ + Dihydrofolate | cytosol | 1.5.1.3 | 1402207_._4_._peg_._1040 or 1402207_._4_._peg_._480 | -
rxn01602_c: Dihydrofolate:NADP+ oxidoreductase | NADP + Dihydrofolate <=> NADPH + H+ + Folate | cytosol | 1.5.1.3 | 1402207_._4_._peg_._1040 or 1402207_._4_._peg_._480 | -
rxn01653_c: 5-Formyltetrahydrofolate cyclo-ligase (ADP-forming) | ATP + 5-Formyltetrahydrofolate => ADP + Phosphate + 5-10-Methenyltetrahydrofolate | cytosol | 6.3.3.2 | 1402207_._4_._peg_._18 | -
rxn04954_c: 5-methyltetrahydrofolate:NAD+ oxidoreductase | NAD + 5-Methyltetrahydrofolate <=> NADH + H+ + 5-10-Methylenetetrahydrofolate | cytosol | 1.5.1.20 | 1402207_._4_._peg_._1493 | -